One subsystem of Lactobacillus helveticus DSM 20075 (Tjmoutinho/Lactobacillus), a genome-scale metabolic model of Lactobacillus helveticus DSM 20075 = CGMCC 1.1877: 3 reactions and 1 gene.
The model file names no subsystems; reactions are grouped by the subsystem or pathway that their identifiers have in BiGG, VMH, KEGG or MetaCyc, so a group may be only a fragment of its pathway.

- H2O + NAD + Geranial ⇌ NADH + 2 H+ + Geranic acid in the cytosol. rxn07875 (EC 1.2.1.-, 1.2.1.86), encoded by 585520_._4_._peg_._991.
- H2O + NAD + (R)-(+)-Citronellal ⇌ NADH + 2 H+ + Citronellate in the cytosol. rxn07876 (EC 1.2.1.-), encoded by 585520_._4_._peg_._991.
- H2O + NAD + (S)-(-)-Citronellal ⇌ NADH + 2 H+ + Citronellate in the cytosol. rxn07885 (EC 1.2.1.-), encoded by 585520_._4_._peg_._991.

Subsystem: Geraniol degradation